One subsystem of KBase model GCF_000300135.1, a genome-scale metabolic model of Leuconostoc carnosum JB16: 3 reactions and 1 gene.
The model file names no subsystems; reactions are grouped by the subsystem or pathway that their identifiers have in BiGG, VMH, KEGG or MetaCyc, so a group may be only a fragment of its pathway.

1. L-Isoleucine:2-oxoglutarate aminotransferase, EC 2.6.1.42
   2-Oxoglutarate + L-Isoleucine ⇌ L-Glutamate + 3MOP  (cytosol)
   Genes: C270_RS03595
   KEGG R02199

2. L-Valine:2-oxoglutarate aminotransferase, EC 2.6.1.42, 2.6.1.6
   2-Oxoglutarate + L-Valine ⇌ L-Glutamate + 3-Methyl-2-oxobutanoate  (cytosol)
   Genes: C270_RS03595
   KEGG R01214

3. L-Leucine:2-oxoglutarate aminotransferase, EC 2.6.1.42, 2.6.1.6, 2.6.1.67
   2-Oxoglutarate + L-Leucine ⇌ L-Glutamate + 4MOP  (cytosol)
   Genes: C270_RS03595
   KEGG R01090

Subsystem: Valine, leucine and isoleucine degradation